A KEGG organism pathway
Organism: Leopardus geoffroyi (Geoffroy's cat) (Eukaryotes > Animals > Mammals > Carnivora)
Genes are placed on KEGG's reference pathway by orthology. The organism may not use every step.

## Reaction sequence 1
1. Glycine => 5-Aminolevulinate. Succinyl-CoA + Glycine <=> 5-Aminolevulinate + CoA + CO2 (R00830, EC 2.3.1.37). Catalysed by 5-aminolevulinate synthase: ALAS2 (123595384), ALAS1 (123605702).
2. 5-Aminolevulinate => Porphobilinogen. 2 5-Aminolevulinate <=> Porphobilinogen + 2 H2O (R00036, EC 4.2.1.24). Catalysed by porphobilinogen synthase: ALAD (123593735).
3. Porphobilinogen => Hydroxymethylbilane. 4 Porphobilinogen + H2O <=> Hydroxymethylbilane + 4 Ammonia (R00084, EC 2.5.1.61). Catalysed by hydroxymethylbilane synthase: HMBS (123600771).
4. Hydroxymethylbilane => Uroporphyrinogen III. Hydroxymethylbilane <=> Uroporphyrinogen III + H2O (R03165, EC 4.2.1.75). Catalysed by uroporphyrinogen-III synthase: UROS (123577199).
5. Uroporphyrinogen III => Coproporphyrinogen III. Uroporphyrinogen III <=> Coproporphyrinogen III + 4 CO2 (R03197, EC 4.1.1.37). Catalysed by uroporphyrinogen decarboxylase: UROD (123597785).
6. Coproporphyrinogen III => Protoporphyrinogen IX. Coproporphyrinogen III + Oxygen <=> Protoporphyrinogen IX + 2 CO2 + 2 H2O (R03220, EC 1.3.3.3). Catalysed by coproporphyrinogen III oxidase: CPOX (123610775).
7. Protoporphyrinogen IX => Protoporphyrin. Protoporphyrinogen IX + 3 Oxygen <=> Protoporphyrin + 3 Hydrogen peroxide (R03222, EC 1.3.3.4). Catalysed by protoporphyrinogen/coproporphyrinogen III oxidase: PPOX (123586269).
8. Protoporphyrin => Heme. Protoporphyrin + Fe2+ <=> Heme + 2 H+ (R00310, EC 4.98.1.1). Catalysed by protoporphyrin/coproporphyrin ferrochelatase: FECH (123588327).

## Reaction sequence 2
1. L-Tryptophan => L-Formylkynurenine. L-Tryptophan + Oxygen <=> L-Formylkynurenine (R00678, EC 1.13.11.11, 1.13.11.52). Catalysed by tryptophan 2,3-dioxygenase: TDO2 (123591025); indoleamine 2,3-dioxygenase: IDO2 (123588551), IDO1 (123588553).
2. L-Formylkynurenine => L-Kynurenine. L-Formylkynurenine + H2O <=> Formate + L-Kynurenine (R01959, EC 3.5.1.9). Catalysed by arylformamidase: AFMID (123604612).
3. L-Kynurenine => 3-Hydroxy-L-kynurenine. L-Kynurenine + Oxygen + NADPH + H+ <=> 3-Hydroxy-L-kynurenine + NADP+ + H2O (R01960, EC 1.14.13.9). Catalysed by kynurenine 3-monooxygenase: KMO (123585207).
4. 3-Hydroxy-L-kynurenine => 3-Hydroxyanthranilate. 3-Hydroxy-L-kynurenine + H2O <=> 3-Hydroxyanthranilate + L-Alanine (R02668, EC 3.7.1.3). Catalysed by kynureninase: KYNU (123598878).
5. 3-Hydroxyanthranilate => 2-Amino-3-carboxymuconate semialdehyde. 3-Hydroxyanthranilate + Oxygen <=> 2-Amino-3-carboxymuconate semialdehyde (R02665, EC 1.13.11.6). Catalysed by 3-hydroxyanthranilate 3,4-dioxygenase: HAAO (123580702).
6. 2-Amino-3-carboxymuconate semialdehyde => Quinolinate. Quinolinate + H2O <=> 2-Amino-3-carboxymuconate semialdehyde (R04293). Non-enzymatic.
7. Quinolinate => Nicotinate D-ribonucleotide. Nicotinate D-ribonucleotide + Diphosphate + CO2 <=> Quinolinate + 5-Phospho-alpha-D-ribose 1-diphosphate (R03348, EC 2.4.2.19). Catalysed by nicotinate-nucleotide pyrophosphorylase (carboxylating): QPRT (123588921).
8. Nicotinate D-ribonucleotide => Deamino-NAD+. ATP + Nicotinate D-ribonucleotide <=> Diphosphate + Deamino-NAD+ (R03005, EC 2.7.7.1, 2.7.7.18). Catalysed by nicotinamide mononucleotide adenylyltransferase: NMNAT2 (123584946), NMNAT1 (123599792), NMNAT3 (123611496).
9. Deamino-NAD+ => NAD+. ATP + Deamino-NAD+ + L-Glutamine + H2O <=> AMP + Diphosphate + NAD+ + L-Glutamate (R00257, EC 6.3.5.1). Catalysed by NAD+ synthase (glutamine-hydrolysing): NADSYN1 (123602074).

## Reaction sequence 3 (genes listed for only part of it)
1. 4-Hydroxybenzoate + all-trans-Polyprenyl diphosphate => 4-Hydroxy-3-polyprenylbenzoate. all-trans-Polyprenyl diphosphate + 4-Hydroxybenzoate <=> 4-Hydroxy-3-polyprenylbenzoate + Diphosphate (R05000, EC 2.5.1.39). Catalysed by 4-hydroxybenzoate polyprenyltransferase: COQ2 (123595753).
2. 4-Hydroxy-3-polyprenylbenzoate => 3,4-Dihydroxy-5-polyprenylbenzoate. 4-Hydroxy-3-polyprenylbenzoate + 2 Reduced [2Fe-2S] ferredoxin + Oxygen + 2 H+ <=> 3,4-Dihydroxy-5-polyprenylbenzoate + 2 Oxidized [2Fe-2S] ferredoxin + H2O (R08770, EC 1.14.15.45). Catalysed by 4-hydroxy-3-polyprenylbenzoate 5-hydroxylase / 2-methoxy-6-polyprenylphenol 4-hydroxylase: COQ6 (123582006).
3. 3,4-Dihydroxy-5-polyprenylbenzoate => 3-Methoxy-4-hydroxy-5-polyprenylbenzoate. 3,4-Dihydroxy-5-polyprenylbenzoate + S-Adenosyl-L-methionine <=> 3-Methoxy-4-hydroxy-5-polyprenylbenzoate + S-Adenosyl-L-homocysteine (R08771, EC 2.1.1.114). Catalysed by polyprenyldihydroxybenzoate methyltransferase / 3-demethylubiquinol 3-O-methyltransferase: COQ3 (123608769).
4. 3-Methoxy-4-hydroxy-5-polyprenylbenzoate => 2-Polyprenyl-6-methoxyphenol. 3-Methoxy-4-hydroxy-5-polyprenylbenzoate <=> 2-Polyprenyl-6-methoxyphenol + CO2 (R08772, EC 4.1.1.130). Catalysed by 4-hydroxy-3-methoxy-5-polyprenylbenzoate decarboxylase: COQ4 (123592486).
5. 2-Polyprenyl-6-methoxyphenol => 2-Methoxy-6-all-trans-polyprenyl-1,4-benzoquinol. 2-Polyprenyl-6-methoxyphenol + 2 Reduced [2Fe-2S] ferredoxin + Oxygen + 2 H+ <=> 2-Methoxy-6-all-trans-polyprenyl-1,4-benzoquinol + 2 Oxidized [2Fe-2S] ferredoxin + H2O (R13426, EC 1.14.15.46). Catalysed by 4-hydroxy-3-polyprenylbenzoate 5-hydroxylase / 2-methoxy-6-polyprenylphenol 4-hydroxylase: COQ6.
6. 2-Methoxy-6-all-trans-polyprenyl-1,4-benzoquinol => 5-Methoxy-2-methyl-3-(all-trans-polyprenyl)benzene-1,4-diol. S-Adenosyl-L-methionine + 2-Methoxy-6-all-trans-polyprenyl-1,4-benzoquinol <=> S-Adenosyl-L-homocysteine + 5-Methoxy-2-methyl-3-(all-trans-polyprenyl)benzene-1,4-diol (R09737, EC 2.1.1.201). Catalysed by 2-methoxy-6-polyprenyl-1,4-benzoquinol methylase: COQ5 (123588006).
7. 5-Methoxy-2-methyl-3-(all-trans-polyprenyl)benzene-1,4-diol => 2-Polyprenyl-3-methyl-6-methoxy-1,4-benzoquinone. Reaction R13456. No gene is listed for this step.
8. 2-Polyprenyl-3-methyl-6-methoxy-1,4-benzoquinone => 2-Polyprenyl-3-methyl-5-hydroxy-6-methoxy-1,4-benzoquinone. 2-Polyprenyl-3-methyl-6-methoxy-1,4-benzoquinone + NADH + Oxygen <=> 2-Polyprenyl-3-methyl-5-hydroxy-6-methoxy-1,4-benzoquinone + NAD+ + H2O (R13408, EC 1.14.13.253). Catalysed by 3-demethoxyubiquinone 3-hydroxylase (NADH): COQ7 (123588926).
9. 2-Polyprenyl-3-methyl-5-hydroxy-6-methoxy-1,4-benzoquinone => Ubiquinone. 2-Polyprenyl-3-methyl-5-hydroxy-6-methoxy-1,4-benzoquinone + S-Adenosyl-L-methionine <=> Ubiquinone + S-Adenosyl-L-homocysteine (R08781, EC 2.1.1.64). Catalysed by polyprenyldihydroxybenzoate methyltransferase / 3-demethylubiquinol 3-O-methyltransferase: COQ3.

## Reaction sequence 4 (genes listed for only part of it)
1. D-Glucose 1-phosphate => UDP-glucose. UTP + D-Glucose 1-phosphate <=> Diphosphate + UDP-glucose (R00289, EC 2.7.7.9). Catalysed by UTP--glucose-1-phosphate uridylyltransferase: UGP2 (123580856).
2. UDP-glucose => UDP-glucuronate. UDP-glucose + H2O + 2 NAD+ <=> UDP-glucuronate + 2 NADH + 2 H+ (R00286, EC 1.1.1.22). Catalysed by UDPglucose 6-dehydrogenase: UGDH (123596497).
3. UDP-glucuronate => beta-D-Glucuronoside. Reaction R01383. No gene is listed for this step.
4. beta-D-Glucuronoside => D-Glucuronate. H2O + beta-D-Glucuronoside <=> D-Glucuronate + Alcohol (R01478, EC 3.2.1.31). Catalysed by beta-glucuronidase: GUSB (123589546).
5. D-Glucuronate => L-Gulonate. L-Gulonate + NADP+ <=> D-Glucuronate + NADPH + H+ (R01481, EC 1.1.1.2). Catalysed by alcohol dehydrogenase (NADP+): AKR1A1 (123597802).
6. L-Gulonate => L-Gulono-1,4-lactone. L-Gulono-1,4-lactone + H2O <=> L-Gulonate (R02933, EC 3.1.1.17). Catalysed by gluconolactonase: RGN (123594662).
7. L-Gulono-1,4-lactone => Ascorbate. L-Gulono-1,4-lactone + Oxygen <=> L-xylo-Hexulonolactone + Hydrogen peroxide (R03184, EC 1.1.3.8). Catalysed by L-gulonolactone oxidase: 123589309. Then: Ascorbate <=> L-xylo-Hexulonolactone (R00647). Non-enzymatic. Alternatively: L-Gulono-1,4-lactone + Oxygen <=> Ascorbate + Hydrogen peroxide (R10053, EC 1.1.3.8). Catalysed by L-gulonolactone oxidase: 123589309.

## Reaction sequence 5
1. IMP => N6-(1,2-Dicarboxyethyl)-AMP. GTP + IMP + L-Aspartate <=> GDP + Orthophosphate + N6-(1,2-Dicarboxyethyl)-AMP (R01135, EC 6.3.4.4). Catalysed by adenylosuccinate synthase: ADSS1 (123582156), ADSS2 (123585233).
2. N6-(1,2-Dicarboxyethyl)-AMP => AMP. N6-(1,2-Dicarboxyethyl)-AMP <=> Fumarate + AMP (R01083, EC 4.3.2.2). Catalysed by adenylosuccinate lyase: ADSL (123591516).
3. AMP => ADP. ATP + AMP <=> 2 ADP (R00127, EC 2.7.4.3). Catalysed by adenylate kinase: AK7 (123583755), AK8 (123592415), AK1 (123593190), AK2 (123597556), AK4 (123598016), AK5 (123598099), 123605190; adenylate kinase: AK6 (123580894); adenylate/nucleoside-diphosphate kinase: AK9 (123608839). Alternatively: Nucleoside triphosphate + AMP <=> NDP + ADP (R00333, EC 2.7.4.10). Catalysed by nucleoside-triphosphate--adenylate kinase: AK3 (123593465).
4. ADP => ATP. ATP + NDP <=> ADP + Nucleoside triphosphate (R00331, EC 2.7.4.6). Catalysed by nucleoside-diphosphate kinase: NME4 (123589131), NME6 (123605621); adenylate/nucleoside-diphosphate kinase: AK9.

## Reaction sequence 6
1. UMP <=> UDP. ATP + UMP <=> ADP + UDP (R00158, EC 2.7.4.14). Catalysed by UMP-CMP kinase: CMPK1 (123597839).
2. UDP <=> UTP. ATP + UDP <=> ADP + UTP (R00156, EC 2.7.4.6). Catalysed by nucleoside-diphosphate kinase: NME4, NME6; adenylate/nucleoside-diphosphate kinase: AK9.
3. UTP => CTP. ATP + UTP + Ammonia <=> ADP + Orthophosphate + CTP (R00571, EC 6.3.4.2). Catalysed by CTP synthase: CTPS2 (123595329), CTPS1 (123597682). Alternatively: ATP + UTP + L-Glutamine + H2O <=> ADP + Orthophosphate + CTP + L-Glutamate (R00573, EC 6.3.4.2). Catalysed by CTP synthase: CTPS2, CTPS1.
4. CTP <=> CDP. ATP + CDP <=> ADP + CTP (R00570, EC 2.7.4.6). Catalysed by nucleoside-diphosphate kinase: NME4, NME6; adenylate/nucleoside-diphosphate kinase: AK9.

## Reaction sequence 7
1. Tetrahydrofolate => 5,10-Methylenetetrahydrofolate. 5,10-Methylenetetrahydrofolate + Glycine + H2O <=> Tetrahydrofolate + L-Serine (R00945, EC 2.1.2.1). Catalysed by glycine hydroxymethyltransferase: SHMT2 (123590067), SHMT1 (123603110).
2. 5,10-Methylenetetrahydrofolate <=> 5,10-Methenyltetrahydrofolate. 5,10-Methylenetetrahydrofolate + NADP+ <=> 5,10-Methenyltetrahydrofolate + NADPH (R01220, EC 1.5.1.5). Catalysed by methylenetetrahydrofolate dehydrogenase (NADP+) / methenyltetrahydrofolate cyclohydrolase / formyltetrahydrofolate synthetase: MTHFD1 (123583980). Alternatively: 5,10-Methylenetetrahydrofolate + NAD+ <=> 5,10-Methenyltetrahydrofolate + NADH (R01218, EC 1.5.1.15). Catalysed by methylenetetrahydrofolate dehydrogenase(NAD+) / 5,10-methenyltetrahydrofolate cyclohydrolase: MTHFD2 (123580987), MTHFD2L (123595854).
3. 5,10-Methenyltetrahydrofolate <=> 10-Formyltetrahydrofolate. 5,10-Methenyltetrahydrofolate + H2O <=> 10-Formyltetrahydrofolate + H+ (R01655, EC 3.5.4.9). Catalysed by methylenetetrahydrofolate dehydrogenase (NADP+) / methenyltetrahydrofolate cyclohydrolase / formyltetrahydrofolate synthetase: MTHFD1; methylenetetrahydrofolate dehydrogenase(NAD+) / 5,10-methenyltetrahydrofolate cyclohydrolase: MTHFD2, MTHFD2L.
4. 10-Formyltetrahydrofolate => Tetrahydrofolate. Tetrahydrofolate + Formate + ATP <=> ADP + Orthophosphate + 10-Formyltetrahydrofolate (R00943, EC 6.3.4.3). Catalysed by methylenetetrahydrofolate dehydrogenase (NADP+) / methenyltetrahydrofolate cyclohydrolase / formyltetrahydrofolate synthetase: MTHFD1; monofunctional C1-tetrahydrofolate synthase, mitochondrial: MTHFD1L (123609170).

## Reaction sequence 8
1. Pantothenate => D-4'-Phosphopantothenate. ATP + Pantothenate <=> ADP + D-4'-Phosphopantothenate (R03018, EC 2.7.1.33). Catalysed by type II pantothenate kinase: PANK1 (123576803), PANK2 (123581318), PANK3 (123610931).
2. D-4'-Phosphopantothenate => (R)-4'-Phosphopantothenoyl-L-cysteine. ATP + D-4'-Phosphopantothenate + L-Cysteine <=> AMP + Diphosphate + (R)-4'-Phosphopantothenoyl-L-cysteine (R04230, EC 6.3.2.51). Catalysed by phosphopantothenate---cysteine ligase (ATP): PPCS (123597704).
3. (R)-4'-Phosphopantothenoyl-L-cysteine => Pantetheine 4'-phosphate. (R)-4'-Phosphopantothenoyl-L-cysteine <=> Pantetheine 4'-phosphate + CO2 (R03269, EC 4.1.1.36). Catalysed by phosphopantothenoylcysteine decarboxylase: PPCDC (123582698).
4. Pantetheine 4'-phosphate => Dephospho-CoA. ATP + Pantetheine 4'-phosphate <=> Diphosphate + Dephospho-CoA (R03035, EC 2.7.7.3). Catalysed by phosphopantetheine adenylyltransferase / dephospho-CoA kinase: COASY (123603738).
5. Dephospho-CoA => CoA. ATP + Dephospho-CoA <=> ADP + CoA (R00130, EC 2.7.1.24). Catalysed by phosphopantetheine adenylyltransferase / dephospho-CoA kinase: COASY.

## Reaction sequence 9
1. GTP => (8S)-3',8-Cyclo-7,8-dihydroguanosine 5'-triphosphate. GTP + S-Adenosyl-L-methionine + Reduced acceptor <=> (8S)-3',8-Cyclo-7,8-dihydroguanosine 5'-triphosphate + 5'-Deoxyadenosine + L-Methionine + Acceptor (R09394, EC 4.1.99.22). Catalysed by GTP 3',8-cyclase / cyclic pyranopterin monophosphate synthase: MOCS1 (123608332).
2. (8S)-3',8-Cyclo-7,8-dihydroguanosine 5'-triphosphate => Precursor Z. (8S)-3',8-Cyclo-7,8-dihydroguanosine 5'-triphosphate + H2O <=> Precursor Z + Diphosphate (R11372, EC 4.6.1.17). Catalysed by GTP 3',8-cyclase / cyclic pyranopterin monophosphate synthase: MOCS1.
3. Precursor Z => Molybdopterin. Precursor Z + 2 Thiocarboxy-[sulfur-carrier protein] <=> Molybdopterin + 2 Sulfur-carrier protein (R09395, EC 2.8.1.12). Catalysed by molybdopterin synthase catalytic subunit: MOCS2 (123576847).
4. Molybdopterin => Adenylated molybdopterin. ATP + Molybdopterin <=> Diphosphate + Adenylated molybdopterin (R09726, EC 2.7.7.75). Catalysed by gephyrin: GPHN (123584012).
5. Adenylated molybdopterin => Molybdoenzyme molybdenum cofactor. Adenylated molybdopterin + Molybdate <=> Molybdoenzyme molybdenum cofactor + AMP + H2O (R09735, EC 2.10.1.1). Catalysed by gephyrin: GPHN.

## Reaction sequence 10
1. Octanoyl-[acp] => [Glycine cleavage system H]-N6-octanoyl-L-lysine. Octanoyl-[acp] + Glycine cleavage system H <=> [Glycine cleavage system H]-N6-octanoyl-L-lysine + Acyl-carrier protein (R12428, EC 2.3.1.181). Catalysed by lipoyl(octanoyl) transferase 2: LIPT2 (123601174).
2. [Glycine cleavage system H]-N6-octanoyl-L-lysine => Dihydrolipoylprotein. [Glycine cleavage system H]-N6-octanoyl-L-lysine + [Fe-S] cluster scaffold protein carrying a [4Fe-4S]2+ cluster + 2 S-Adenosyl-L-methionine + 2 Reduced [2Fe-2S] ferredoxin + 8 H+ <=> Dihydrolipoylprotein + [Fe-S] cluster scaffold protein + 2 Hydrogen sulfide + 4 Fe2+ + 2 L-Methionine + 2 5'-Deoxyadenosine + 2 Oxidized [2Fe-2S] ferredoxin (R12424, EC 2.8.1.8). Catalysed by lipoyl synthase: LIAS (123596504).
3. Dihydrolipoylprotein => Enzyme N6-(dihydrolipoyl)lysine. Dihydrolipoylprotein + Lipoyl-carrier protein E2 <=> Glycine cleavage system H + Enzyme N6-(dihydrolipoyl)lysine (R12432, EC 2.3.1.204). Catalysed by lipoyltransferase 1: LIPT1 (123580671).

## Reaction sequence 11
1. L-Glutamate => gamma-L-Glutamyl-L-cysteine. ATP + L-Glutamate + L-Cysteine <=> ADP + Orthophosphate + gamma-L-Glutamyl-L-cysteine (R00894, EC 6.3.2.2). Catalysed by glutamate---cysteine ligase catalytic subunit: GCLC (123608524); glutamate---cysteine ligase regulatory subunit: GCLM (123598256).
2. gamma-L-Glutamyl-L-cysteine => Glutathione. ATP + gamma-L-Glutamyl-L-cysteine + Glycine <=> ADP + Orthophosphate + Glutathione (R00497, EC 6.3.2.3). Catalysed by glutathione synthase: GSS (123579579).

## Reaction sequence 12
1. L-Glutamine => Carbamoyl phosphate. 2 ATP + L-Glutamine + HCO3- + H2O <=> 2 ADP + Orthophosphate + L-Glutamate + Carbamoyl phosphate (R00575, EC 6.3.5.5). Catalysed by carbamoyl-phosphate synthase / aspartate carbamoyltransferase / dihydroorotase: CAD (123581345).
2. Carbamoyl phosphate => N-Carbamoyl-L-aspartate. Carbamoyl phosphate + L-Aspartate <=> Orthophosphate + N-Carbamoyl-L-aspartate (R01397, EC 2.1.3.2). Catalysed by carbamoyl-phosphate synthase / aspartate carbamoyltransferase / dihydroorotase: CAD.
3. N-Carbamoyl-L-aspartate => (S)-Dihydroorotate. (S)-Dihydroorotate + H2O <=> N-Carbamoyl-L-aspartate (R01993, EC 3.5.2.3). Catalysed by carbamoyl-phosphate synthase / aspartate carbamoyltransferase / dihydroorotase: CAD.
4. (S)-Dihydroorotate => Orotate. (S)-Dihydroorotate + Quinone <=> Orotate + Hydroquinone (R01868, EC 1.3.5.2). Catalysed by dihydroorotate dehydrogenase: DHODH (123579401).
5. Orotate + 5-Phospho-alpha-D-ribose 1-diphosphate => Orotidine 5'-phosphate. Orotidine 5'-phosphate + Diphosphate <=> Orotate + 5-Phospho-alpha-D-ribose 1-diphosphate (R01870, EC 2.4.2.10). Catalysed by uridine monophosphate synthetase: UMPS (123610994).
6. Orotidine 5'-phosphate => UMP. Orotidine 5'-phosphate <=> UMP + CO2 (R00965, EC 4.1.1.23). Catalysed by uridine monophosphate synthetase: UMPS.

## Reaction sequence 13 (genes listed for only part of it)
1. L-Glutamyl-tRNA(Glu) => (S)-4-Amino-5-oxopentanoate. Reaction R04109. No gene is listed for this step.
2. (S)-4-Amino-5-oxopentanoate => 5-Aminolevulinate. Reaction R02272. No gene is listed for this step.
3. 5-Aminolevulinate => Porphobilinogen. Reaction R00036 (ALAD), as in step 2 of reaction sequence 1.
4. Porphobilinogen => Hydroxymethylbilane. Reaction R00084 (HMBS), as in step 3 of reaction sequence 1.
5. Hydroxymethylbilane => Uroporphyrinogen III. Reaction R03165 (UROS), as in step 4 of reaction sequence 1.
6. Uroporphyrinogen III => Coproporphyrinogen III. Reaction R03197 (UROD), as in step 5 of reaction sequence 1.
7. Coproporphyrinogen III => Coproporphyrin III. Coproporphyrinogen III + 3 Oxygen <=> Coproporphyrin III + 3 Hydrogen peroxide (R04178, EC 1.3.3.15). Catalysed by protoporphyrinogen/coproporphyrinogen III oxidase: PPOX.
8. Coproporphyrin III => Fe-coproporphyrin III. Fe-coproporphyrin III + 2 H+ <=> Coproporphyrin III + Fe2+ (R11329, EC 4.99.1.9). Catalysed by protoporphyrin/coproporphyrin ferrochelatase: FECH.
9. Fe-coproporphyrin III => Heme. Reaction R11522. No gene is listed for this step.

## Reaction sequence 14 (genes listed for only part of it)
1. L-Aspartate => Iminoaspartate. L-Aspartate + NAD+ <=> Iminoaspartate + NADH + H+ (R07410, EC 1.4.1.21). Catalysed by aspartate dehydrogenase: ASPDH (123578694). Alternatively: L-Aspartate + NADP+ <=> Iminoaspartate + NADPH + H+ (R07407, EC 1.4.1.21). Catalysed by aspartate dehydrogenase: ASPDH.
2. Iminoaspartate => Quinolinate. Reaction R04292. No gene is listed for this step.
3. Quinolinate => Nicotinate D-ribonucleotide. Reaction R03348 (QPRT), as in step 7 of reaction sequence 2.
4. Nicotinate D-ribonucleotide => Deamino-NAD+. Reaction R03005 (NMNAT2, NMNAT1, NMNAT3), as in step 8 of reaction sequence 2.
5. Deamino-NAD+ => NAD+. Reaction R00257 (NADSYN1), as in step 9 of reaction sequence 2.

## Reaction sequence 15
1. Octanoyl-[acp] => [Lipoyl-carrier protein E2]-N6-octanoyl-L-lysine. Octanoyl-[acp] + Lipoyl-carrier protein E2 <=> [Lipoyl-carrier protein E2]-N6-octanoyl-L-lysine + Acyl-carrier protein (R12427, EC 2.3.1.181). Catalysed by lipoyltransferase 1: LIPT1.
2. [Lipoyl-carrier protein E2]-N6-octanoyl-L-lysine => Enzyme N6-(dihydrolipoyl)lysine. [Lipoyl-carrier protein E2]-N6-octanoyl-L-lysine + [Fe-S] cluster scaffold protein carrying a [4Fe-4S]2+ cluster + 2 S-Adenosyl-L-methionine + 2 Reduced [2Fe-2S] ferredoxin + 8 H+ <=> Enzyme N6-(dihydrolipoyl)lysine + [Fe-S] cluster scaffold protein + 2 Hydrogen sulfide + 4 Fe2+ + 2 L-Methionine + 2 5'-Deoxyadenosine + 2 Oxidized [2Fe-2S] ferredoxin (R12423, EC 2.8.1.8). Catalysed by lipoyl synthase: LIAS.
3. From the substrate of step 1: Octanoyl-[acp] => [Glycine cleavage system H]-N6-octanoyl-L-lysine. Reaction R12428 (LIPT2), as in step 1 of reaction sequence 10.
4. [Glycine cleavage system H]-N6-octanoyl-L-lysine => Dihydrolipoylprotein. Reaction R12424 (LIAS), as in step 2 of reaction sequence 10.

## Further reactions
L-Glutamate => L-Glutamyl-tRNA(Glu). tRNA(Glu) + L-Glutamate + ATP <=> L-Glutamyl-tRNA(Glu) + Diphosphate + AMP (R05578, EC 6.1.1.17). Catalysed by glutamyl-tRNA synthetase: EARS2 (123589307); bifunctional glutamyl/prolyl-tRNA synthetase: EPRS1 (123586493).
Malonyl-[acp] methyl ester => 3-Ketoglutaryl-[acp] methyl ester. Malonyl-[acp] methyl ester + Malonyl-[acyl-carrier protein] <=> 3-Ketoglutaryl-[acp] methyl ester + CO2 + Acyl-carrier protein (R10115, EC 2.3.1.179). Catalysed by 3-oxoacyl-[acyl-carrier-protein] synthase II: OXSM (123575708).
Glutaryl-[acp] methyl ester => 3-Ketopimeloyl-[acp] methyl ester. Glutaryl-[acp] methyl ester + Malonyl-[acyl-carrier protein] <=> 3-Ketopimeloyl-[acp] methyl ester + CO2 + Acyl-carrier protein (R10119, EC 2.3.1.179). Catalysed by 3-oxoacyl-[acyl-carrier-protein] synthase II: OXSM.
Riboflavin => FMN. ATP + Riboflavin <=> ADP + FMN (R00549, EC 2.7.1.26). Catalysed by riboflavin kinase: RFK (123593026).
FMN => FAD. ATP + FMN <=> Diphosphate + FAD (R00161, EC 2.7.7.2). Catalysed by FAD synthetase: FLAD1 (123586723).
Cob(II)yrinate a,c diamide => Adenosyl cobyrinate a,c diamide. 2 ATP + 2 Cob(II)yrinate a,c diamide + [Reduced NADPH---hemoprotein reductase] <=> 2 Triphosphate + 2 Adenosyl cobyrinate a,c diamide + [Oxidized NADPH---hemoprotein reductase] (R12184, EC 2.5.1.17). Catalysed by cob(I)alamin adenosyltransferase: MMAB (123588584).
D-Fructose 6-phosphate => D-Mannose 6-phosphate. D-Mannose 6-phosphate <=> D-Fructose 6-phosphate (R00772, EC 5.3.1.8). Catalysed by mannose-6-phosphate isomerase: MPI (123582702).
D-Mannose 6-phosphate <=> D-Mannose 1-phosphate (R01818, EC 5.4.2.8). Catalysed by phosphomannomutase: PMM2 (123589041), PMM1 (123590797).
D-Mannose 1-phosphate => GDP-mannose. GTP + D-Mannose 1-phosphate <=> Diphosphate + GDP-mannose (R00885, EC 2.7.7.13). Catalysed by mannose-1-phosphate guanylyltransferase: GMPPA (123599516), GMPPB (123607498).
Dihydropteroate => Dihydrofolate. ATP + Dihydropteroate + L-Glutamate <=> ADP + Orthophosphate + Dihydrofolate (R02237, EC 6.3.2.17). Catalysed by folylpolyglutamate synthase: FPGS (123592885).
Dihydrofolate <=> Tetrahydrofolate. Tetrahydrofolate + NAD+ <=> Dihydrofolate + NADH + H+ (R00936, EC 1.5.1.3). Catalysed by dihydrofolate reductase: DHFR (123607541), 123608527.
Dihydrofolate <=> Tetrahydrofolate. Tetrahydrofolate + NADP+ <=> Dihydrofolate + NADPH + H+ (R00939, EC 1.5.1.3). Catalysed by dihydrofolate reductase: DHFR, 123608527.
2-Oxo-3-hydroxy-4-phosphobutanoate <=> O-Phospho-4-hydroxy-L-threonine. O-Phospho-4-hydroxy-L-threonine + 2-Oxoglutarate <=> 2-Oxo-3-hydroxy-4-phosphobutanoate + L-Glutamate (R05085, EC 2.6.1.52). Catalysed by phosphoserine aminotransferase: PSAT1 (123593610).
Pyridoxine phosphate => Pyridoxal phosphate. Pyridoxine phosphate + Oxygen <=> Hydrogen peroxide + Pyridoxal phosphate (R00278, EC 1.4.3.5). Catalysed by pyridoxamine 5'-phosphate oxidase: PNPO (123603541).
Thiamin monophosphate => Thiamine. Thiamin monophosphate + H2O <=> Thiamine + Orthophosphate (R02135, EC 3.1.3.1). Catalysed by alkaline phosphatase: ALPL (123597338), ALPI (123599630).
Thiamine => Thiamin diphosphate. ATP + Thiamine <=> AMP + Thiamin diphosphate (R00619, EC 2.7.6.2). Catalysed by thiamine pyrophosphokinase: TPK1 (123607050).
L-Valine <=> 3-Methyl-2-oxobutanoic acid. L-Valine + 2-Oxoglutarate <=> 3-Methyl-2-oxobutanoic acid + L-Glutamate (R01214, EC 2.6.1.42). Catalysed by branched-chain amino acid aminotransferase: BCAT2 (123578079), BCAT1 (123591731).
3-Aminopropanal => beta-Alanine. 3-Aminopropanal + NAD+ + H2O <=> beta-Alanine + NADH + H+ (R00904, EC 1.2.1.3). Catalysed by aldehyde dehydrogenase (NAD+): ALDH16A1 (123578042), ALDH2 (123587325), ALDH1B1 (123592950), ALDH3A2 (123603084).
7,8-Dihydroneopterin 3'-triphosphate => 7,8-Dihydroneopterin. 7,8-Dihydroneopterin 3'-triphosphate + 3 H2O <=> 7,8-Dihydroneopterin + 3 Orthophosphate (R04620, EC 3.1.3.1). Catalysed by alkaline phosphatase: ALPL, ALPI.
Phylloquinol => Vitamin K1 epoxide. Gla protein + Vitamin K1 epoxide + H2O <=> Gla protein precursor + Phylloquinol + CO2 + Oxygen (R05144, EC 4.1.1.90). Catalysed by vitamin K-dependent gamma-carboxylase: GGCX (123581049).
Vitamin K1 epoxide => Phylloquinone. Phylloquinone + Oxidized dithiothreitol + H2O <=> Vitamin K1 epoxide + Dithiothreitol (R03511, EC 1.17.4.4). Catalysed by vitamin-K-epoxide reductase (warfarin-sensitive): VKORC1L1 (123589547), VKORC1 (123589565).
Phylloquinone => Phylloquinol. Phylloquinone + NADH + H+ <=> Phylloquinol + NAD+ (R03816, EC 1.6.5.2). Catalysed by NAD(P)H dehydrogenase (quinone): NQO1 (123579382).
Heme => Heme O. Heme + H2O + trans,trans-Farnesyl diphosphate <=> Heme O + Diphosphate (R07411, EC 2.5.1.141). Catalysed by heme o synthase: 123603039.
Heme O => Heme A. Heme O + H2O + 2 Acceptor <=> Heme A + 2 Reduced acceptor (R07412, EC 1.17.99.9). Catalysed by heme a synthase: COX15 (123576937).
GTP => 7,8-Dihydroneopterin 3'-triphosphate. GTP + H2O <=> 7,8-Dihydroneopterin 3'-triphosphate + Formate (R00424, EC 3.5.4.16). Catalysed by GTP cyclohydrolase IA: GCH1 (123583868).
7,8-Dihydroneopterin 3'-triphosphate => 6-Pyruvoyltetrahydropterin. 7,8-Dihydroneopterin 3'-triphosphate <=> 6-Pyruvoyltetrahydropterin + Triphosphate (R04286, EC 4.2.3.12). Catalysed by 6-pyruvoyltetrahydropterin/6-carboxytetrahydropterin synthase: PTS (123600665).
6-Pyruvoyltetrahydropterin => Tetrahydrobiopterin. Tetrahydrobiopterin + 2 NADP+ <=> 6-Pyruvoyltetrahydropterin + 2 NADPH + 2 H+ (R08208, EC 1.1.1.153). Catalysed by sepiapterin reductase: SPR (123580951).
Menaquinol => 2,3-Epoxymenaquinone. 2,3-Epoxymenaquinone + Gla protein + H2O <=> Menaquinol + Gla protein precursor + CO2 + Oxygen (R09991, EC 4.1.1.90). Catalysed by vitamin K-dependent gamma-carboxylase: GGCX.
2,3-Epoxymenaquinone => Menaquinone. 2,3-Epoxymenaquinone + Dithiothreitol <=> Menaquinone + Oxidized dithiothreitol + H2O (R09992, EC 1.17.4.4). Catalysed by vitamin-K-epoxide reductase (warfarin-sensitive): VKORC1L1, VKORC1.
Menaquinone => Menaquinol. Menaquinone + H+ + NADH <=> Menaquinol + NAD+ (R02964, EC 1.6.5.2). Catalysed by NAD(P)H dehydrogenase (quinone): NQO1.
NAD+ => NADP+. ATP + NAD+ <=> ADP + NADP+ (R00104, EC 2.7.1.23). Catalysed by NAD+ kinase: NADK2 (123577869), NADK (123597029).
Dihydrofolate <=> Folate. Dihydrofolate + NAD+ <=> Folate + NADH + H+ (R02235, EC 1.5.1.3). Catalysed by dihydrofolate reductase: DHFR, 123608527.
Folate => Tetrahydrofolate. Tetrahydrofolate + 2 NAD+ <=> Folate + 2 NADH + 2 H+ (R00937, EC 1.5.1.3). Catalysed by dihydrofolate reductase: DHFR, 123608527.
Tetrahydrofolate <=> THF-L-glutamate. ATP + Tetrahydrofolate + L-Glutamate <=> ADP + Orthophosphate + THF-L-glutamate (R00942, EC 6.3.2.17). Catalysed by folylpolyglutamate synthase: FPGS.
Folate => Tetrahydrofolate. Tetrahydrofolate + 2 NADP+ <=> Folate + 2 NADPH + 2 H+ (R00940, EC 1.5.1.3). Catalysed by dihydrofolate reductase: DHFR, 123608527.
Dihydrofolate <=> Folate. Dihydrofolate + NADP+ <=> Folate + NADPH + H+ (R02236, EC 1.5.1.3). Catalysed by dihydrofolate reductase: DHFR, 123608527.
Enzyme N6-(dihydrolipoyl)lysine <=> Enzyme N6-(lipoyl)lysine. Enzyme N6-(dihydrolipoyl)lysine + NAD+ <=> Enzyme N6-(lipoyl)lysine + NADH + H+ (R07618, EC 1.8.1.4). Catalysed by dihydrolipoyl dehydrogenase: DLD (123606285).
beta-Carotene => Retinal. beta-Carotene + Oxygen <=> 2 Retinal (R00032, EC 1.13.11.63). Catalysed by beta-carotene 15,15'-dioxygenase: BCO1 (123577682).
Pyridoxal <=> Pyridoxal phosphate. Pyridoxal phosphate + H2O <=> Pyridoxal + Orthophosphate (R00173, EC 3.1.3.74). Catalysed by pyridoxal phosphatase: PDXP (123591737); pyridoxal phosphate phosphatase PHOSPHO2: PHOSPHO2 (123599048).
Pyridoxal <=> Pyridoxal phosphate. ATP + Pyridoxal <=> ADP + Pyridoxal phosphate (R00174, EC 2.7.1.35). Catalysed by pyridoxine kinase: PDXK (123610503).
L-Methionine => S-Adenosyl-L-methionine. Orthophosphate + Diphosphate + S-Adenosyl-L-methionine <=> ATP + L-Methionine + H2O (R00177, EC 2.5.1.6). Catalysed by S-adenosylmethionine synthetase: MAT1A (123576680), MAT2A (123581051), MAT2B (123611073).
Nicotinate => Nicotinate D-ribonucleotide. Nicotinate D-ribonucleotide + Diphosphate + ADP + Orthophosphate <=> Nicotinate + 5-Phospho-alpha-D-ribose 1-diphosphate + ATP + H2O + H+ (R01724, EC 6.3.4.21). Catalysed by nicotinate phosphoribosyltransferase: NAPRT (123585354).
Cob(I)alamin => Cobamide coenzyme. ATP + Cob(I)alamin <=> Triphosphate + Cobamide coenzyme (R01492, EC 2.5.1.17). Catalysed by cob(I)alamin adenosyltransferase: MMAB.
Pyridoxine <=> Pyridoxine phosphate. ATP + Pyridoxine <=> ADP + Pyridoxine phosphate (R01909, EC 2.7.1.35). Catalysed by pyridoxine kinase: PDXK.
Pyridoxine <=> Pyridoxine phosphate. Pyridoxine + Orthophosphate <=> Pyridoxine phosphate + H2O (R01911, EC 3.1.3.74). Catalysed by pyridoxal phosphatase: PDXP; pyridoxal phosphate phosphatase PHOSPHO2: PHOSPHO2.
Retinol <=> Retinal. Retinol + NAD+ <=> Retinal + NADH + H+ (R02124, EC 1.1.1.105). Catalysed by 17beta-estradiol 17-dehydrogenase / all-trans-retinol dehydrogenase (NAD+) / 3alpha(17beta)-hydroxysteroid dehydrogenase (NAD+): HSD17B6 (123591345); all-trans-retinol dehydrogenase (NAD+): SDR16C5 (123586233).
L-Cysteine => [Enzyme]-S-sulfanylcysteine. [Enzyme]-cysteine + L-Cysteine <=> [Enzyme]-S-sulfanylcysteine + L-Alanine (R07460, EC 2.8.1.7). Catalysed by cysteine desulfurase: NFS1 (123580278).
Retinol <=> Retinal. Retinol + NADP+ <=> Retinal + NADPH + H+ (R08379, EC 1.1.1.300). Catalysed by short-chain dehydrogenase/reductase 3: DHRS3 (123597202); retinol dehydrogenase 11: RDH11 (123584028); retinol dehydrogenase 12: RDH12 (123584033); retinol dehydrogenase 13: RDH13 (123578589).
7,8-Dihydrobiopterin => Tetrahydrobiopterin. Tetrahydrobiopterin + NADP+ <=> 7,8-Dihydrobiopterin + NADPH + H+ (R11765, EC 1.5.1.3). Catalysed by dihydrofolate reductase: DHFR, 123608527.
THF-polyglutamate <=> THF-polyglutamate. ATP + THF-polyglutamate(n) + L-Glutamate <=> ADP + Orthophosphate + THF-polyglutamate(n+1) (R04241, EC 6.3.2.17). Catalysed by folylpolyglutamate synthase: FPGS.
THF-polyglutamate => Tetrahydrofolate. THF-polyglutamate + (n-1) H2O <=> Tetrahydrofolate + (n-1) L-Glutamate (R04242, EC 3.4.19.9). Catalysed by gamma-glutamyl hydrolase: GGH (123586186).

Name of this pathway: Biosynthesis of cofactors - Leopardus geoffroyi (Geoffroy's cat)
KEGG pathway lgf01240
Class: Pathway map

## Modules complete in this genome
Ubiquinone biosynthesis, eukaryotes, 4-hydroxybenzoate + polyprenyl-PP => ubiquinone (M00128)
Ascorbate biosynthesis, animals, glucose-1P => ascorbate (M00129)
Adenine ribonucleotide biosynthesis, IMP => ADP,ATP (M00049)
Pyrimidine ribonucleotide biosynthesis, UMP => UDP/UTP,CDP/CTP (M00052)
C1-unit interconversion, eukaryotes (M00141)
Glutathione biosynthesis, glutamate => glutathione (M00118)
Coenzyme A biosynthesis, pantothenate => CoA (M00120)
Heme biosynthesis, animals and fungi, glycine => heme (M00868)
Tetrahydrobiopterin biosynthesis, GTP => BH4 (M00842)
Lipoic acid biosynthesis, eukaryotes, octanoyl-ACP => dihydrolipoyl-H (M00882)
Lipoic acid biosynthesis, animals and bacteria, octanoyl-ACP => dihydrolipoyl-H => dihydrolipoyl-E2 (M00883)
Molybdenum cofactor biosynthesis, GTP => molybdenum cofactor (M00880)
NAD biosynthesis, tryptophan => quinolinate => NAD (M00912)
